A KEGG organism pathway
Organism: Limnohabitans sp. INBF002 (Prokaryotes > Bacteria > Betaproteobacteria > Limnohabitans)
The steps and any description are KEGG's general ones. This genome's genes are matched to them by orthology.
Only part of this genome's gene assignments is listed here.

Reaction sequence 1
1) UDP => dUDP. dUDP + Thioredoxin disulfide + H2O <=> Thioredoxin + UDP (R02018, EC 1.17.4.1). Catalysed by ribonucleoside-diphosphate reductase beta chain: nrdB (LINBF2_04150).
2) dUDP <=> dUTP. ATP + dUDP <=> ADP + dUTP (R02331, EC 2.7.4.6). Catalysed by nucleoside-diphosphate kinase: ndk (LINBF2_11860).
3) dUTP => dUMP. dUTP + H2O <=> dUMP + Diphosphate (R02100, EC 3.6.1.23). Catalysed by dUTP diphosphatase: dut (LINBF2_11210).
4) dUMP => dTMP. dUMP + 5,10-Methylenetetrahydrofolate <=> Dihydrofolate + dTMP (R02101, EC 2.1.1.45). Catalysed by thymidylate synthase: thyA (LINBF2_17090).
5) dTMP => dTDP. ATP + dTMP <=> ADP + dTDP (R02094, EC 2.7.4.9). Catalysed by dTMP kinase: tmk (LINBF2_12600).
6) dTDP <=> dTTP. ATP + dTDP <=> ADP + dTTP (R02093, EC 2.7.4.6). Catalysed by nucleoside-diphosphate kinase: ndk.

Reaction sequence 2
1) UMP <=> UDP. ATP + UMP <=> ADP + UDP (R00158, EC 2.7.4.22). Catalysed by uridylate kinase: pyrH (LINBF2_10820).
2) UDP <=> UTP. ATP + UDP <=> ADP + UTP (R00156, EC 2.7.4.6). Catalysed by nucleoside-diphosphate kinase: ndk.
3) UTP => CTP. ATP + UTP + Ammonia <=> ADP + Orthophosphate + CTP (R00571, EC 6.3.4.2). Catalysed by CTP synthase: pyrG (LINBF2_11190). Alternatively: ATP + UTP + L-Glutamine + H2O <=> ADP + Orthophosphate + CTP + L-Glutamate (R00573, EC 6.3.4.2). Catalysed by CTP synthase: pyrG.
4) CTP <=> CDP. ATP + CDP <=> ADP + CTP (R00570, EC 2.7.4.6). Catalysed by nucleoside-diphosphate kinase: ndk.

Reaction sequence 3
1) L-Glutamine => Carbamoyl phosphate. 2 ATP + L-Glutamine + HCO3- + H2O <=> 2 ADP + Orthophosphate + L-Glutamate + Carbamoyl phosphate (R00575, EC 6.3.5.5). Catalysed by carbamoyl-phosphate synthase large subunit: carB (LINBF2_10960); carbamoyl-phosphate synthase small subunit: carA (LINBF2_10950).
2) Carbamoyl phosphate => N-Carbamoyl-L-aspartate. Carbamoyl phosphate + L-Aspartate <=> Orthophosphate + N-Carbamoyl-L-aspartate (R01397, EC 2.1.3.2). Catalysed by aspartate carbamoyltransferase catalytic subunit: pyrB (LINBF2_19860).
3) N-Carbamoyl-L-aspartate <=> (S)-Dihydroorotate. (S)-Dihydroorotate + H2O <=> N-Carbamoyl-L-aspartate (R01993, EC 3.5.2.3). Catalysed by dihydroorotase: pyrC (LINBF2_03600), pyrC' (LINBF2_19850).
4) (S)-Dihydroorotate <=> Orotate. (S)-Dihydroorotate + Quinone <=> Orotate + Hydroquinone (R01868, EC 1.3.5.2). Catalysed by dihydroorotate dehydrogenase: pyrD (LINBF2_11450).
5) Orotate + 5-Phospho-alpha-D-ribose 1-diphosphate <=> Orotidine 5'-phosphate. Orotidine 5'-phosphate + Diphosphate <=> Orotate + 5-Phospho-alpha-D-ribose 1-diphosphate (R01870, EC 2.4.2.10). Catalysed by orotate phosphoribosyltransferase: pyrE (LINBF2_01060).
6) Orotidine 5'-phosphate => UMP. Orotidine 5'-phosphate <=> UMP + CO2 (R00965, EC 4.1.1.23). Catalysed by orotidine-5'-phosphate decarboxylase: pyrF (LINBF2_24520).

Reaction sequence 4
1) ADP => dADP. dADP + Thioredoxin disulfide + H2O <=> Thioredoxin + ADP (R02017, EC 1.17.4.1). Catalysed by ribonucleoside-diphosphate reductase beta chain: nrdB.
2) dADP => dATP. ATP + dADP <=> ADP + dATP (R01137, EC 2.7.4.6). Catalysed by nucleoside-diphosphate kinase: ndk.
3) New starting compound: GDP => dGDP. dGDP + Thioredoxin disulfide + H2O <=> GDP + Thioredoxin (R02019, EC 1.17.4.1). Catalysed by ribonucleoside-diphosphate reductase beta chain: nrdB.
4) dGDP => dGTP. ATP + dGDP <=> ADP + dGTP (R01857, EC 2.7.4.6). Catalysed by nucleoside-diphosphate kinase: ndk.
5) New starting compound: CDP => dCDP. dCDP + Thioredoxin disulfide + H2O <=> Thioredoxin + CDP (R02024, EC 1.17.4.1). Catalysed by ribonucleoside-diphosphate reductase beta chain: nrdB.
6) dCDP <=> dCTP. ATP + dCDP <=> ADP + dCTP (R02326, EC 2.7.4.6). Catalysed by nucleoside-diphosphate kinase: ndk.
7) New starting compound: UDP => dUDP. Reaction R02018 (nrdB), as in step 1 of reaction sequence 1.
8) dUDP <=> dUTP. Reaction R02331 (ndk), as in step 2 of reaction sequence 1.

Further reactions
* Uracil => UMP. UMP + Diphosphate <=> Uracil + 5-Phospho-alpha-D-ribose 1-diphosphate (R00966, EC 2.4.2.9). Catalysed by pyrimidine operon attenuation protein / uracil phosphoribosyltransferase: pyrR_1 (LINBF2_15410), pyrR_2 (LINBF2_19870).
* UMP => Uridine. UMP + H2O <=> Uridine + Orthophosphate (R00963, EC 3.1.3.5). Catalysed by 5'/3'-nucleotidase: surE (LINBF2_09330).
* dUMP => dUDP. ATP + dUMP <=> ADP + dUDP (R02098, EC 2.7.4.9). Catalysed by dTMP kinase: tmk.
* dUMP => Deoxyuridine. dUMP + H2O <=> Deoxyuridine + Orthophosphate (R02102, EC 3.1.3.5). Catalysed by 5'/3'-nucleotidase: surE.
* dTMP => Thymidine. dTMP + H2O <=> Thymidine + Orthophosphate (R01569, EC 3.1.3.5). Catalysed by 5'/3'-nucleotidase: surE.
* CMP => Cytidine. CMP + H2O <=> Cytidine + Orthophosphate (R00511, EC 3.1.3.5). Catalysed by 5'/3'-nucleotidase: surE.
* dCMP => Deoxycytidine. dCMP + H2O <=> Deoxycytidine + Orthophosphate (R01664, EC 3.1.3.5). Catalysed by 5'/3'-nucleotidase: surE.
* 2'-Deoxy-5-hydroxymethylcytidine-5'-diphosphate => 2'-Deoxy-5-hydroxymethylcytidine-5'-triphosphate. 2'-Deoxy-5-hydroxymethylcytidine-5'-diphosphate + ATP <=> 2'-Deoxy-5-hydroxymethylcytidine-5'-triphosphate + ADP (R00139, EC 2.7.4.6). Catalysed by nucleoside-diphosphate kinase: ndk.
* dCTP => dUTP. dCTP + H2O <=> dUTP + Ammonia (R02325, EC 3.5.4.13). Catalysed by dCTP deaminase: dcd (LINBF2_06540).
* 3'-UMP => Uridine. 3'-UMP + H2O <=> Uridine + Orthophosphate (R01877, EC 3.1.3.6). Catalysed by 5'/3'-nucleotidase: surE.
* 3'-CMP => Cytidine. 3'-CMP + H2O <=> Cytidine + Orthophosphate (R02370, EC 3.1.3.6). Catalysed by 5'/3'-nucleotidase: surE.

This pathway is Pyrimidine metabolism - Limnohabitans sp. INBF002.
KEGG pathway limi00240
Class: Metabolism > Nucleotide metabolism

Modules complete in this genome
* Pyrimidine ribonucleotide biosynthesis, UMP => UDP/UTP,CDP/CTP (M00052)
* Pyrimidine deoxyribonucleotide biosynthesis, UDP => dTTP (M00938)
